A KEGG organism pathway
Organism: Legionella fallonii (Prokaryotes > Bacteria > other Gammaproteobacteria > Legionella) (part 1 of 2)
Projected from a reference pathway through KEGG orthologs, so not all of it need apply to this organism.

Reaction sequence 1 (genes listed for only part of it):
Step 1: Oxaloacetate + Propanoyl-CoA <=> 2-Methylcitrate. 2-Methylcitrate + CoA <=> Propanoyl-CoA + Oxaloacetate + H2O (R00931, EC 2.3.3.5). Catalysed by 2-methylcitrate synthase: prpC (LFA_1590).
Step 2: 2-Methylcitrate <=> 2-Methyl-trans-aconitate. Reaction R11263. No gene is listed for this step.
Step 3: 2-Methyl-trans-aconitate <=> (Z)-But-2-ene-1,2,3-tricarboxylate. Reaction R11264. No gene is listed for this step.
* Alternative to steps 2-3: 2-Methylcitrate <=> (Z)-But-2-ene-1,2,3-tricarboxylate. 2-Methylcitrate <=> (Z)-But-2-ene-1,2,3-tricarboxylate + H2O (R04424, EC 4.2.1.79). Catalysed by 2-methylcitrate dehydratase: prpD (LFA_1589).
Step 4: (Z)-But-2-ene-1,2,3-tricarboxylate <=> (2S,3R)-3-Hydroxybutane-1,2,3-tricarboxylate. (2S,3R)-3-Hydroxybutane-1,2,3-tricarboxylate <=> (Z)-But-2-ene-1,2,3-tricarboxylate + H2O (R04425, EC 4.2.1.99). Catalysed by aconitate hydratase A / 2-methylisocitrate dehydratase: acnA (LFA_1701).
Step 5: (2S,3R)-3-Hydroxybutane-1,2,3-tricarboxylate <=> Succinate. (2S,3R)-3-Hydroxybutane-1,2,3-tricarboxylate <=> Pyruvate + Succinate (R00409, EC 4.1.3.30). Catalysed by methylisocitrate lyase: prpB (LFA_1591).
Step 6: Succinate <=> Fumarate. Quinone + Succinate <=> Hydroquinone + Fumarate (R02164, EC 1.3.5.1). Catalysed by succinate dehydrogenase flavoprotein subunit: sdhA (LFA_0425); succinate dehydrogenase iron-sulfur subunit: sdhB (LFA_0426); succinate dehydrogenase cytochrome b subunit: sdhC (LFA_0423); succinate dehydrogenase membrane anchor subunit: sdhD (LFA_0424).
Step 7: Fumarate <=> (S)-Malate. (S)-Malate <=> Fumarate + H2O (R01082, EC 4.2.1.2). Catalysed by fumarate hydratase, class II: fumC (LFA_3710).
Step 8: (S)-Malate <=> Oxaloacetate. (S)-Malate + NAD+ <=> Oxaloacetate + NADH + H+ (R00342, EC 1.1.1.37). Catalysed by malate dehydrogenase: mdh (LFA_3252).

Reaction sequence 2:
Step 1: beta-D-Glucose 6-phosphate <=> D-Glucono-1,5-lactone 6-phosphate. beta-D-Glucose 6-phosphate + NADP+ <=> D-Glucono-1,5-lactone 6-phosphate + NADPH + H+ (R02736, EC 1.1.1.363, 1.1.1.49). Catalysed by glucose-6-phosphate 1-dehydrogenase: zwf (LFA_2696).
Step 2: D-Glucono-1,5-lactone 6-phosphate <=> 6-Phospho-D-gluconate. D-Glucono-1,5-lactone 6-phosphate + H2O <=> 6-Phospho-D-gluconate (R02035, EC 3.1.1.31). Catalysed by 6-phosphogluconolactonase: LFA_2695.
Step 3: 6-Phospho-D-gluconate <=> 2-Dehydro-3-deoxy-6-phospho-D-gluconate. 6-Phospho-D-gluconate <=> 2-Dehydro-3-deoxy-6-phospho-D-gluconate + H2O (R02036, EC 4.2.1.12). Catalysed by phosphogluconate dehydratase: edd (LFA_2694).
Step 4: 2-Dehydro-3-deoxy-6-phospho-D-gluconate <=> D-Glyceraldehyde 3-phosphate + Pyruvate (R05605, EC 4.1.2.14). Catalysed by 2-dehydro-3-deoxyphosphogluconate aldolase / (4S)-4-hydroxy-2-oxoglutarate aldolase: LFA_1017, eda (LFA_2692).

Reaction sequence 3:
Step 1: Acetyl-CoA <=> Acetyl phosphate. Acetyl-CoA + Orthophosphate <=> CoA + Acetyl phosphate (R00230, EC 2.3.1.8). Catalysed by phosphate acetyltransferase: pta (LFA_3122), LFA_pA0055.
Step 2: Acetyl phosphate <=> Acetate. ATP + Acetate <=> ADP + Acetyl phosphate (R00315, EC 2.7.2.1). Catalysed by acetate kinase: ackA (LFA_3123), ackA (LFA_pA0056).

Reaction sequence 4 (genes listed for only part of it):
Step 1: Acetyl-CoA <=> Pyruvate. 2 Reduced ferredoxin + Acetyl-CoA + CO2 + 2 H+ <=> 2 Oxidized ferredoxin + Pyruvate + CoA (R01196, EC 1.2.7.11). Catalysed by 2-oxoglutarate/2-oxoacid ferredoxin oxidoreductase subunit alpha: korA (LFA_1023); 2-oxoglutarate/2-oxoacid ferredoxin oxidoreductase subunit beta: LFA_1024.
Step 2: Pyruvate <=> Phosphoenolpyruvate. ATP + Pyruvate + H2O <=> AMP + Phosphoenolpyruvate + Orthophosphate (R00199, EC 2.7.9.2). Catalysed by pyruvate, water dikinase: pps (LFA_0845).
Step 3: Phosphoenolpyruvate <=> Oxaloacetate. Reaction R00345. No gene is listed for this step.
* Alternative to steps 2-3: Pyruvate <=> Oxaloacetate. ATP + Pyruvate + HCO3- <=> ADP + Orthophosphate + Oxaloacetate (R00344, EC 6.4.1.1). Catalysed by pyruvate carboxylase subunit A: cfiB (LFA_0408); pyruvate carboxylase subunit B: pycB (LFA_2657).
Step 4: Oxaloacetate <=> (S)-Malate. Reaction R00342 (mdh), as in step 8 of reaction sequence 1.
Step 5: (S)-Malate <=> Fumarate. Reaction R01082 (fumC), as in step 7 of reaction sequence 1.
Step 6: Fumarate <=> Succinate. Reaction R02164 (sdhA, sdhB, sdhC, sdhD), as in step 6 of reaction sequence 1.
Step 7: Succinate <=> Succinyl-CoA. ATP + Succinate + CoA <=> ADP + Orthophosphate + Succinyl-CoA (R00405, EC 6.2.1.5). Catalysed by succinyl-CoA synthetase alpha subunit: sucD (LFA_0431); succinyl-CoA synthetase beta subunit: sucC (LFA_0430).
Step 8: Succinyl-CoA <=> 2-Oxoglutarate. 2 Reduced ferredoxin + Succinyl-CoA + CO2 + 2 H+ <=> 2 Oxidized ferredoxin + 2-Oxoglutarate + CoA (R01197, EC 1.2.7.11, 1.2.7.3). Catalysed by 2-oxoglutarate/2-oxoacid ferredoxin oxidoreductase subunit alpha: korA; 2-oxoglutarate/2-oxoacid ferredoxin oxidoreductase subunit beta: LFA_1024.
Step 9: 2-Oxoglutarate <=> Isocitrate. Isocitrate + NADP+ <=> 2-Oxoglutarate + CO2 + NADPH + H+ (R00267, EC 1.1.1.42). Catalysed by isocitrate dehydrogenase: icd (LFA_0861).
Step 10: Isocitrate <=> cis-Aconitate. Isocitrate <=> cis-Aconitate + H2O (R01900, EC 4.2.1.3). Catalysed by aconitate hydratase: acnA, LFA_3593.
Step 11: cis-Aconitate <=> Citrate. Citrate <=> cis-Aconitate + H2O (R01325, EC 4.2.1.3). Catalysed by aconitate hydratase: acnA, LFA_3593.
Step 12: Citrate <=> (3S)-Citryl-CoA. Reaction R01322. No gene is listed for this step.
Step 13: (3S)-Citryl-CoA <=> Oxaloacetate + Acetyl-CoA. Reaction R00354. No gene is listed for this step.

Reaction sequence 5 (genes listed for only part of it):
Step 1: beta-D-Glucose 6-phosphate <=> D-Glucono-1,5-lactone 6-phosphate. Reaction R02736 (zwf), as in step 1 of reaction sequence 2. Alternatively: beta-D-Glucose 6-phosphate + NAD+ <=> D-Glucono-1,5-lactone 6-phosphate + NADH + H+ (R10907, EC 1.1.1.363). Catalysed by glucose-6-phosphate 1-dehydrogenase: zwf.
Step 2: D-Glucono-1,5-lactone 6-phosphate <=> 6-Phospho-D-gluconate. Reaction R02035 (LFA_2695), as in step 2 of reaction sequence 2.
Step 3: 6-Phospho-D-gluconate <=> D-Ribulose 5-phosphate. Reaction R01528 or R10221. No gene is listed for this step.
Step 4: D-Ribulose 5-phosphate <=> D-Xylulose 5-phosphate (R01529, EC 5.1.3.1). Catalysed by ribulose-phosphate 3-epimerase: rpe (LFA_2840).
Step 5: From the product of step 3: D-Ribulose 5-phosphate <=> D-Ribose 5-phosphate. D-Ribose 5-phosphate <=> D-Ribulose 5-phosphate (R01056, EC 5.3.1.6). Catalysed by ribose 5-phosphate isomerase A: rpiA (LFA_0119); ribose 5-phosphate isomerase B: LFA_0671.
Step 6: D-Ribose 5-phosphate + D-Xylulose 5-phosphate <=> Sedoheptulose 7-phosphate + D-Glyceraldehyde 3-phosphate. Sedoheptulose 7-phosphate + D-Glyceraldehyde 3-phosphate <=> D-Ribose 5-phosphate + D-Xylulose 5-phosphate (R01641, EC 2.2.1.1). Catalysed by transketolase: tktA (LFA_0199).
Step 7: Sedoheptulose 7-phosphate + D-Glyceraldehyde 3-phosphate <=> D-Erythrose 4-phosphate + D-Fructose 6-phosphate. Reaction R08575. No gene is listed for this step.
Step 8: D-Erythrose 4-phosphate + D-Xylulose 5-phosphate <=> D-Fructose 6-phosphate + D-Glyceraldehyde 3-phosphate. D-Fructose 6-phosphate + D-Glyceraldehyde 3-phosphate <=> D-Erythrose 4-phosphate + D-Xylulose 5-phosphate (R01067, EC 2.2.1.1). Catalysed by transketolase: tktA.
Step 9: D-Fructose 6-phosphate <=> alpha-D-Glucose 6-phosphate. alpha-D-Glucose 6-phosphate <=> D-Fructose 6-phosphate (R13199, EC 5.3.1.9). Catalysed by glucose-6-phosphate isomerase: pgi (LFA_0809), pgi (LFA_3357).
Step 10: alpha-D-Glucose 6-phosphate <=> beta-D-Glucose 6-phosphate (R02739, EC 5.3.1.9). Catalysed by glucose-6-phosphate isomerase: pgi.

Reaction sequence 6 (genes listed for only part of it):
Step 1: CO2 + D-Ribulose 1,5-bisphosphate <=> 3-Phospho-D-glycerate. Reaction R00024. No gene is listed for this step.
Step 2: 3-Phospho-D-glycerate <=> 3-Phospho-D-glyceroyl phosphate. ATP + 3-Phospho-D-glycerate <=> ADP + 3-Phospho-D-glyceroyl phosphate (R01512, EC 2.7.2.3). Catalysed by phosphoglycerate kinase: pgk (LFA_0197).
Step 3: 3-Phospho-D-glyceroyl phosphate <=> D-Glyceraldehyde 3-phosphate. D-Glyceraldehyde 3-phosphate + Orthophosphate + NAD+ <=> 3-Phospho-D-glyceroyl phosphate + NADH + H+ (R01061, EC 1.2.1.12). Catalysed by glyceraldehyde 3-phosphate dehydrogenase (phosphorylating): epd (LFA_0198).
Step 4: D-Glyceraldehyde 3-phosphate <=> Glycerone phosphate (R01015, EC 5.3.1.1). Catalysed by triosephosphate isomerase (TIM): tpi (LFA_3499).
Step 5: D-Glyceraldehyde 3-phosphate + Glycerone phosphate <=> D-Fructose 1,6-bisphosphate. D-Fructose 1,6-bisphosphate <=> Glycerone phosphate + D-Glyceraldehyde 3-phosphate (R01068, EC 4.1.2.13). Catalysed by fructose-bisphosphate aldolase, class I: LFA_2653.
Step 6: D-Fructose 1,6-bisphosphate <=> D-Fructose 6-phosphate. Reaction R00762. No gene is listed for this step.
Step 7: D-Fructose 6-phosphate + D-Glyceraldehyde 3-phosphate <=> D-Erythrose 4-phosphate + D-Xylulose 5-phosphate. Reaction R01067 (tktA), as in step 8 of reaction sequence 5.
Step 8: D-Erythrose 4-phosphate + Glycerone phosphate <=> Sedoheptulose 1,7-bisphosphate. Sedoheptulose 1,7-bisphosphate <=> Glycerone phosphate + D-Erythrose 4-phosphate (R01829, EC 4.1.2.13). Catalysed by fructose-bisphosphate aldolase, class I: LFA_2653.
Step 9: From the product of step 7: D-Erythrose 4-phosphate + D-Fructose 6-phosphate <=> Sedoheptulose 7-phosphate + D-Glyceraldehyde 3-phosphate. Reaction R08575. No gene is listed for this step.
Step 10: From the product of step 8: Sedoheptulose 1,7-bisphosphate <=> Sedoheptulose 7-phosphate. Reaction R01845. No gene is listed for this step.
Step 11: Sedoheptulose 7-phosphate + D-Glyceraldehyde 3-phosphate <=> D-Ribose 5-phosphate + D-Xylulose 5-phosphate. Reaction R01641 (tktA), as in step 6 of reaction sequence 5.
Step 12: D-Ribose 5-phosphate <=> D-Ribulose 5-phosphate. Reaction R01056 (rpiA, LFA_0671), as in step 5 of reaction sequence 5.
Step 13: From the product of step 11: D-Xylulose 5-phosphate <=> D-Ribulose 5-phosphate. Reaction R01529 (rpe), as in step 4 of reaction sequence 5.
Step 14: D-Ribulose 5-phosphate <=> D-Ribulose 1,5-bisphosphate. Reaction R01523. No gene is listed for this step.

Further reactions:
* Acetyl-CoA <=> Malonyl-CoA. ATP + Acetyl-CoA + HCO3- <=> ADP + Orthophosphate + Malonyl-CoA (R00742, EC 6.4.1.2). Catalysed by acetyl-CoA carboxylase, biotin carboxylase subunit: accC (LFA_2660); acetyl-CoA carboxylase carboxyl transferase subunit alpha: accA (LFA_0814); acetyl-CoA carboxylase carboxyl transferase subunit beta: accD (LFA_1267); acetyl-CoA carboxylase biotin carboxyl carrier protein: accB (LFA_2659).
* 3-Hydroxypropionyl-CoA <=> Propenoyl-CoA. 3-Hydroxypropionyl-CoA <=> Propenoyl-CoA + H2O (R03045, EC 4.2.1.17). Catalysed by 3-hydroxyacyl-CoA dehydrogenase / enoyl-CoA hydratase / 3-hydroxybutyryl-CoA epimerase: LFA_1651.
* Crotonoyl-CoA <=> (S)-3-Hydroxybutanoyl-CoA. (S)-3-Hydroxybutanoyl-CoA <=> Crotonoyl-CoA + H2O (R03026, EC 4.2.1.17). Catalysed by 3-hydroxyacyl-CoA dehydrogenase / enoyl-CoA hydratase / 3-hydroxybutyryl-CoA epimerase: LFA_1651.
* (S)-3-Hydroxybutanoyl-CoA <=> Acetoacetyl-CoA. (S)-3-Hydroxybutanoyl-CoA + NAD+ <=> Acetoacetyl-CoA + NADH + H+ (R01975, EC 1.1.1.35). Catalysed by 3-hydroxyacyl-CoA dehydrogenase / enoyl-CoA hydratase / 3-hydroxybutyryl-CoA epimerase: LFA_1651; 3-hydroxyacyl-CoA dehydrogenase: LFA_1279.
* Acetoacetyl-CoA <=> Acetyl-CoA. 2 Acetyl-CoA <=> CoA + Acetoacetyl-CoA (R00238, EC 2.3.1.16, 2.3.1.9). Catalysed by acetyl-CoA C-acetyltransferase: LFA_0040, thlA (LFA_0052), fadI (LFA_1652), AAT (LFA_1969); acetyl-CoA acyltransferase: fadA (LFA_1280).
* 4-Hydroxy-2-oxopentanoate <=> Pyruvate + Acetaldehyde. Acetaldehyde + Pyruvate <=> 4-Hydroxy-2-oxopentanoate (R00750, EC 4.1.3.39). Catalysed by 4-hydroxy 2-oxovalerate aldolase: LFA_0384.
* Acetoacetyl-CoA <=> (R)-3-Hydroxybutanoyl-CoA. (R)-3-Hydroxybutanoyl-CoA + NADP+ <=> Acetoacetyl-CoA + NADPH + H+ (R01977, EC 1.1.1.36). Catalysed by acetoacetyl-CoA reductase: fabG (LFA_0455), phbB (LFA_0456), phbB (LFA_pA0064), phbB (LFA_pA0094).
* Oxaloacetate + Acetyl-CoA <=> Citrate. Citrate + CoA <=> Acetyl-CoA + H2O + Oxaloacetate (R00351, EC 2.3.3.1, 2.3.3.5). Catalysed by citrate synthase: gltA (LFA_1362); 2-methylcitrate synthase: prpC.
* Isocitrate <=> Oxalosuccinate. Isocitrate + NADP+ <=> Oxalosuccinate + NADPH + H+ (R01899, EC 1.1.1.42). Catalysed by isocitrate dehydrogenase: icd.
* Oxalosuccinate <=> 2-Oxoglutarate. Oxalosuccinate <=> 2-Oxoglutarate + CO2 (R00268, EC 1.1.1.42). Catalysed by isocitrate dehydrogenase: icd.
* 5-Aminopentanoate <=> 5-Oxopentanoate. 5-Aminopentanoate + 2-Oxoglutarate <=> 5-Oxopentanoate + L-Glutamate (R02274, EC 2.6.1.48). Catalysed by 4-aminobutyrate aminotransferase / (S)-3-amino-2-methylpropionate transaminase / 5-aminovalerate transaminase: LFA_0342.
* 5-Oxopentanoate <=> Glutarate. 5-Oxopentanoate + NAD+ + H2O <=> Glutarate + NADH + H+ (R02401, EC 1.2.1.20). Catalysed by succinate-semialdehyde dehydrogenase / glutarate-semialdehyde dehydrogenase: ssdA (LFA_2610).
* Glutaryl-CoA <=> Crotonoyl-CoA. Glutaryl-CoA + Electron-transferring flavoprotein <=> Crotonoyl-CoA + Reduced electron-transferring flavoprotein + CO2 (R02488, EC 1.3.8.6). Catalysed by glutaryl-CoA dehydrogenase: GCDH (LFA_2504).
* L-2-Aminoadipate 6-semialdehyde <=> L-2-Aminoadipate (R13037). Catalysed by L-aminoadipate-semialdehyde dehydrogenase: alh (LFA_1277).
* Glycine <=> L-Serine. 5,10-Methylenetetrahydrofolate + Glycine + H2O <=> Tetrahydrofolate + L-Serine (R00945, EC 2.1.2.1). Catalysed by glycine hydroxymethyltransferase: glyA (LFA_2111).
* 2-Phospho-D-glycerate <=> Phosphoenolpyruvate. 2-Phospho-D-glycerate <=> Phosphoenolpyruvate + H2O (R00658, EC 4.2.1.11). Catalysed by enolase 1/2/3: eno (LFA_2242).
* 5-Carboxy-2-pentenoyl-CoA <=> (3S)-3-Hydroxyadipyl-CoA. 5-Carboxy-2-pentenoyl-CoA + H2O <=> (3S)-3-Hydroxyadipyl-CoA (R06942, EC 4.2.1.17). Catalysed by 3-hydroxyacyl-CoA dehydrogenase / enoyl-CoA hydratase / 3-hydroxybutyryl-CoA epimerase: LFA_1651.
* (3S)-3-Hydroxyadipyl-CoA <=> 3-Oxoadipyl-CoA. (3S)-3-Hydroxyadipyl-CoA + NAD+ <=> 3-Oxoadipyl-CoA + NADH + H+ (R06941, EC 1.1.1.35). Catalysed by 3-hydroxyacyl-CoA dehydrogenase / enoyl-CoA hydratase / 3-hydroxybutyryl-CoA epimerase: LFA_1651.
* 3-Oxoadipyl-CoA <=> Succinyl-CoA. Succinyl-CoA + Acetyl-CoA <=> CoA + 3-Oxoadipyl-CoA (R00829, EC 2.3.1.16). Catalysed by acetyl-CoA acyltransferase: fadA.
* Acetate <=> Acetyl-CoA. ATP + Acetate + CoA <=> AMP + Diphosphate + Acetyl-CoA (R00235, EC 6.2.1.1). Catalysed by acetyl-CoA synthetase: acs (LFA_0184).
* 10-Formyltetrahydrofolate <=> 5,10-Methenyltetrahydrofolate. 5,10-Methenyltetrahydrofolate + H2O <=> 10-Formyltetrahydrofolate + H+ (R01655, EC 3.5.4.9). Catalysed by methylenetetrahydrofolate dehydrogenase (NADP+) / methenyltetrahydrofolate cyclohydrolase: folD (LFA_1243).
* 5,10-Methenyltetrahydrofolate <=> 5,10-Methylenetetrahydrofolate. 5,10-Methylenetetrahydrofolate + NADP+ <=> 5,10-Methenyltetrahydrofolate + NADPH (R01220, EC 1.5.1.5). Catalysed by methylenetetrahydrofolate dehydrogenase (NADP+) / methenyltetrahydrofolate cyclohydrolase: folD.
* L-Lysine <=> Cadaverine. L-Lysine <=> Cadaverine + CO2 (R00462, EC 4.1.1.18). Catalysed by lysine decarboxylase: ldcC (LFA_0253).
* (2R)-3-Sulfolactate <=> 3-Sulfopyruvate. (2R)-3-Sulfolactate + NAD+ <=> 3-Sulfopyruvate + NADH + H+ (R07136, EC 1.1.1.37). Catalysed by malate dehydrogenase: mdh.
* L-Aspartate <=> 4-Phospho-L-aspartate. ATP + L-Aspartate <=> ADP + 4-Phospho-L-aspartate (R00480, EC 2.7.2.4). Catalysed by bifunctional aspartokinase / homoserine dehydrogenase 1: AKHSDH (LFA_1581); bifunctional diaminopimelate decarboxylase / aspartate kinase: LFA_1953.
* 4-Phospho-L-aspartate <=> L-Aspartate 4-semialdehyde. L-Aspartate 4-semialdehyde + Orthophosphate + NADP+ <=> 4-Phospho-L-aspartate + NADPH + H+ (R02291, EC 1.2.1.11). Catalysed by aspartate-semialdehyde dehydrogenase: asd (LFA_2308).
* 3-Oxopropanoate <=> Acetyl-CoA. 3-Oxopropanoate + CoA + NAD+ <=> Acetyl-CoA + CO2 + NADH + H+ (R00705, EC 1.2.1.18, 1.2.1.27). Catalysed by malonate-semialdehyde dehydrogenase (acetylating) / methylmalonate-semialdehyde dehydrogenase: mmsA (LFA_0186).
* 3-Oxopropanoate <=> Acetyl-CoA. 3-Oxopropanoate + CoA + NADP+ <=> Acetyl-CoA + CO2 + NADPH + H+ (R00706, EC 1.2.1.18). Catalysed by malonate-semialdehyde dehydrogenase (acetylating) / methylmalonate-semialdehyde dehydrogenase: mmsA.
* D-Fructose 6-phosphate <=> D-Fructose 1,6-bisphosphate. ATP + D-Fructose 6-phosphate <=> ADP + D-Fructose 1,6-bisphosphate (R00756, EC 2.7.1.11). Catalysed by ATP-dependent phosphofructokinase / diphosphate-dependent phosphofructokinase: LFA_0734.
* (S)-Malate <=> Pyruvate + CO2. (S)-Malate + NADP+ <=> Pyruvate + CO2 + NADPH + H+ (R00216, EC 1.1.1.40). Catalysed by malate dehydrogenase (oxaloacetate-decarboxylating)(NADP+): LFA_3148.
* Sulfate <=> Adenylyl sulfate. ATP + Sulfate <=> Diphosphate + Adenylyl sulfate (R00529, EC 2.7.7.4). Catalysed by bifunctional enzyme CysN/CysC: cysNC (LFA_0774); sulfate adenylyltransferase subunit 2: cysD (LFA_0775).
* Adenylyl sulfate <=> 3'-Phosphoadenylyl sulfate. ATP + Adenylyl sulfate <=> ADP + 3'-Phosphoadenylyl sulfate (R00509, EC 2.7.1.25). Catalysed by bifunctional enzyme CysN/CysC: cysNC.
* Fumarate + Acetoacetate <=> 4-Fumarylacetoacetate. Acetoacetate + Fumarate <=> 4-Fumarylacetoacetate + H2O (R01364, EC 3.7.1.2). Catalysed by fumarylacetoacetate (FAA) hydrolase: LFA_2853.
* Pyruvate <=> Phosphoenolpyruvate. ATP + Pyruvate <=> ADP + Phosphoenolpyruvate (R00200, EC 2.7.1.40). Catalysed by pyruvate kinase: pykA (LFA_0196).
* Pyruvate <=> Acetyl-CoA. Pyruvate + CoA + NAD+ <=> Acetyl-CoA + CO2 + NADH + H+ (R00209, EC 1.2.1.104). Catalysed by pyruvate dehydrogenase E1 component: aceE (LFA_1521); dihydrolipoyl dehydrogenase: lpd (LFA_1519); pyruvate dehydrogenase E2 component (dihydrolipoyllysine-residue acetyltransferase): aceF (LFA_1520).
* Succinate semialdehyde <=> Succinate. Succinate semialdehyde + NAD+ + H2O <=> Succinate + NADH + H+ (R00713, EC 1.2.1.16). Catalysed by succinate-semialdehyde dehydrogenase / glutarate-semialdehyde dehydrogenase: ssdA.

This pathway is Microbial metabolism in diverse environments - Legionella fallonii.
KEGG pathway lfa01120
Class: Pathway map
